One subsystem of ecModel (SysBioChalmers/EnzymeConstrained_humanModels), a genome-scale metabolic model of Homo sapiens: 541 reactions and 55 genes (part 2 of 4).

- 7-hydroxy-3-alpha-iso-pravastatin [cytosol] => 7-hydroxy-3-alpha-iso-pravastatin [endoplasmic reticulum]. 7HPVSitr (reversible), no gene assigned.
- ATP [cytosol] + H2O [cytosol] + pravastatin [cytosol] => ADP [cytosol] + H+ [cytosol] + Pi [cytosol] + pravastatin [extracellular]. pravastatin efflux into lumen for excretion into feces, encoded by ABCC2 or ABCG2.
- pravastatin [cytosol] => pravastatin [endoplasmic reticulum]. PVSitr, no gene assigned.
- pravastatin [endoplasmic reticulum] => pravastatin [cytosol]. PVSitr (reversible), no gene assigned.
- H+ [endoplasmic reticulum] + 2 NADPH [endoplasmic reticulum] + 2 O2 [endoplasmic reticulum] + pravastatin [endoplasmic reticulum] + 4.3573e-05 prot_P08684 [extracellular] => 2 H2O [endoplasmic reticulum] + 2 NADP+ [endoplasmic reticulum] + 3'-alpha,5'beta-dihydroxy-pravastatin / 3'-alpha5'beta6'beta-trihydroxy pravastatin [endoplasmic reticulum]. conversion of pravastatin to 3-alpha-5-beta-dihydroxy pravastatin in entercoytes (No1), encoded by CYP3A4.
- H+ + NADPH + O2 + pravastatin => pmet_3HPVShc in the endoplasmic reticulum. oxidation of pravastatin to 3-hydroxy pravastatin in hepatocytes (arm), encoded by CYP3A4 or CYP4F2 or CYP4F3.
- 2.1786e-05 prot_P08684 [extracellular] + pmet_3HPVShc [endoplasmic reticulum] => H2O [endoplasmic reticulum] + NADP+ [endoplasmic reticulum] + 3'-S-hydroxy-pravastatin [endoplasmic reticulum]. oxidation of pravastatin to 3-hydroxy pravastatin in hepatocytes (No1), encoded by CYP3A4.
- 0.0006065 prot_P78329 [extracellular] + pmet_3HPVShc [endoplasmic reticulum] => H2O [endoplasmic reticulum] + NADP+ [endoplasmic reticulum] + 3'-S-hydroxy-pravastatin [endoplasmic reticulum]. oxidation of pravastatin to 3-hydroxy pravastatin in hepatocytes (No2), encoded by CYP4F2.
- 9.1075e-06 prot_Q08477 [extracellular] + pmet_3HPVShc [endoplasmic reticulum] => H2O [endoplasmic reticulum] + NADP+ [endoplasmic reticulum] + 3'-S-hydroxy-pravastatin [endoplasmic reticulum]. oxidation of pravastatin to 3-hydroxy pravastatin in hepatocytes (No3), encoded by CYP4F3.
- 6 H+ [endoplasmic reticulum] + NADPH [endoplasmic reticulum] + 5 SAH [endoplasmic reticulum] + pravastatin [endoplasmic reticulum] + 2.1786e-05 prot_P08684 [extracellular] => 2 H2O [endoplasmic reticulum] + NADP+ [endoplasmic reticulum] + 5 SAM [endoplasmic reticulum] + desacyl dehydro-pravastatin [endoplasmic reticulum]. oxidation of pravastatin to desacyl pravastatin in hepatocytes (No1), encoded by CYP3A4.
- desacyl dehydro-pravastatin [endoplasmic reticulum] => desacyl dehydro-pravastatin [cytosol]. DSPVSitr, no gene assigned.
- ATP [cytosol] + H2O [cytosol] + desacyl dehydro-pravastatin [cytosol] => ADP [cytosol] + H+ [cytosol] + Pi [cytosol] + desacyl dehydro-pravastatin [extracellular]. efflux of desacyl dehydro-pravastatin into bile, encoded by ABCC2 or ABCB11 or ABCG2.
- desacyl dehydro-pravastatin [cytosol] => desacyl dehydro-pravastatin [endoplasmic reticulum]. DSPVSitr (reversible), no gene assigned.
- 2 H+ [endoplasmic reticulum] + 2 NADPH [endoplasmic reticulum] + 2 O2 [endoplasmic reticulum] + pravastatin [endoplasmic reticulum] + 4.3573e-05 prot_P08684 [extracellular] => H2O2 [endoplasmic reticulum] + 2 NADP+ [endoplasmic reticulum] + triol metabolite of pravastatin [endoplasmic reticulum]. formation of triol metabolite of pravastatin in hepatocytes (No1), encoded by CYP3A4.
- H+ [endoplasmic reticulum] + NADPH [endoplasmic reticulum] + O2 [endoplasmic reticulum] + triol metabolite of pravastatin [endoplasmic reticulum] + 2.1786e-05 prot_P08684 [extracellular] => 2 H2O [endoplasmic reticulum] + NADP+ [endoplasmic reticulum] + 3-keto-5,6,-dihydroxy-pravastatin [endoplasmic reticulum]. oxidation of triol metabolite to 3-keto-5,6,-dihydroxy-pravastatin in hepatocytes (No1), encoded by CYP3A4.
- ATP [cytosol] + H2O [cytosol] + pitavastatin [cytosol] => ADP [cytosol] + H+ [cytosol] + Pi [cytosol] + pitavastatin [extracellular]. efflux of pitavastatin by BCRP from the enterocytes into lumen, encoded by ABCG2.
- pitavastatin [cytosol] => pitavastatin [endoplasmic reticulum]. PTVSTitr, no gene assigned.
- pitavastatin [endoplasmic reticulum] => pitavastatin [cytosol]. PTVSTitr (reversible), no gene assigned.
- 2 UDP-glucuronate + pitavastatin => pmet_PTVSTGLUChc in the endoplasmic reticulum. glucuronidation of pitavastatin in hepatocytes (arm), encoded by UGT1A6 or UGT2B7 or UGT1A1 or UGT1A3 or UGT1A4.
- 1.9399e-07 prot_P19224 [extracellular] + pmet_PTVSTGLUChc [endoplasmic reticulum] => 2 UDP [endoplasmic reticulum] + pitavastatin-glucuronide [endoplasmic reticulum]. glucuronidation of pitavastatin in hepatocytes (No1), encoded by UGT1A6.
- pitavastatin-glucuronide => 2 glucuronate + pitavastatin-lactone in the endoplasmic reticulum. spontaneous conversion of glucuronide to lactone form of pitavastatin in hepatocytes, no gene assigned.
- 2 H2O [endoplasmic reticulum] + pitavastatin-lactone [endoplasmic reticulum] + 2.2011e-08 prot_Q15166 [extracellular] => 2 H+ [endoplasmic reticulum] + pitavastatin [endoplasmic reticulum]. hydrolysis of latone to free acid form of pitavastatin in hepatocytes (No1), encoded by PON3.
- H+ + NADPH + 2 O2 + pitavastatin => pmet_PTVSTM13hr in the endoplasmic reticulum. oxidation of pitavastatin to pitavastatin-M13 in hepatocytes (arm), encoded by CYP2C9 or CYP2C8.
- 1.177e-05 prot_P11712 [extracellular] + pmet_PTVSTM13hr [endoplasmic reticulum] => H2O2 [endoplasmic reticulum] + NADP+ [endoplasmic reticulum] + pitavastatin-M13 [endoplasmic reticulum]. oxidation of pitavastatin to pitavastatin-M13 in hepatocytes (No1), encoded by CYP2C9.
- 2.1786e-05 prot_P10632 [extracellular] + pmet_PTVSTM13hr [endoplasmic reticulum] => H2O2 [endoplasmic reticulum] + NADP+ [endoplasmic reticulum] + pitavastatin-M13 [endoplasmic reticulum]. oxidation of pitavastatin to pitavastatin-M13 in hepatocytes (No2), encoded by CYP2C8.
- O2 [endoplasmic reticulum] + pitavastatin [endoplasmic reticulum] + 0.0022222 prot_P08684 [extracellular] => 2 H2O [endoplasmic reticulum] + pitavastatin-M3 [endoplasmic reticulum]. oxidation of pitavastatin to pitavastatin-M3 in hepatocytes (No1), encoded by CYP3A4.
- pitavastatin-M3 [endoplasmic reticulum] => pitavastatin-M3 [cytosol]. PTVSTM3itr (reversible), no gene assigned.
- ATP [cytosol] + H2O [cytosol] + pitavastatin-M3 [cytosol] => ADP [cytosol] + H+ [cytosol] + Pi [cytosol] + pitavastatin-M3 [extracellular]. efflux of pitavastatin-M3 into bile, encoded by ABCG2.
- pitavastatin-M3 [cytosol] => pitavastatin-M3 [endoplasmic reticulum]. PTVSTM3itr, no gene assigned.
- 1.9399e-07 prot_P16662 [extracellular] + pmet_PTVSTGLUChc [endoplasmic reticulum] => 2 UDP [endoplasmic reticulum] + pitavastatin-glucuronide [endoplasmic reticulum]. glucuronidation of pitavastatin in hepatocytes (No2), encoded by UGT2B7.
- 1.9399e-07 prot_P22309 [extracellular] + pmet_PTVSTGLUChc [endoplasmic reticulum] => 2 UDP [endoplasmic reticulum] + pitavastatin-glucuronide [endoplasmic reticulum]. glucuronidation of pitavastatin in hepatocytes (No3), encoded by UGT1A1.
- 1.9399e-07 prot_P35503 [extracellular] + pmet_PTVSTGLUChc [endoplasmic reticulum] => 2 UDP [endoplasmic reticulum] + pitavastatin-glucuronide [endoplasmic reticulum]. glucuronidation of pitavastatin in hepatocytes (No4), encoded by UGT1A3.
- 1.9399e-07 prot_P22310 [extracellular] + pmet_PTVSTGLUChc [endoplasmic reticulum] => 2 UDP [endoplasmic reticulum] + pitavastatin-glucuronide [endoplasmic reticulum]. glucuronidation of pitavastatin in hepatocytes (No5), encoded by UGT1A4.
- H+ + NADPH + O2 + fluvastatin => pmet_5OHFVShc in the endoplasmic reticulum. oxidation of fluvastatin to 5-hydroxy-fluvastatin in hepatocytes (arm), encoded by CYP2D6 or CYP2C9 or CYP2C8 or CYP3A4.
- 2.1786e-05 prot_P10635 [extracellular] + pmet_5OHFVShc [endoplasmic reticulum] => H2O [endoplasmic reticulum] + NADP+ [endoplasmic reticulum] + 5-hydroxy-fluvastatin [endoplasmic reticulum]. oxidation of fluvastatin to 5-hydroxy-fluvastatin in hepatocytes (No1), encoded by CYP2D6.
- 1.177e-05 prot_P11712 [extracellular] + pmet_5OHFVShc [endoplasmic reticulum] => H2O [endoplasmic reticulum] + NADP+ [endoplasmic reticulum] + 5-hydroxy-fluvastatin [endoplasmic reticulum]. oxidation of fluvastatin to 5-hydroxy-fluvastatin in hepatocytes (No2), encoded by CYP2C9.
- 2.1786e-05 prot_P10632 [extracellular] + pmet_5OHFVShc [endoplasmic reticulum] => H2O [endoplasmic reticulum] + NADP+ [endoplasmic reticulum] + 5-hydroxy-fluvastatin [endoplasmic reticulum]. oxidation of fluvastatin to 5-hydroxy-fluvastatin in hepatocytes (No3), encoded by CYP2C8.
- 2.1786e-05 prot_P08684 [extracellular] + pmet_5OHFVShc [endoplasmic reticulum] => H2O [endoplasmic reticulum] + NADP+ [endoplasmic reticulum] + 5-hydroxy-fluvastatin [endoplasmic reticulum]. oxidation of fluvastatin to 5-hydroxy-fluvastatin in hepatocytes (No4), encoded by CYP3A4.
- H+ [endoplasmic reticulum] + NADPH [endoplasmic reticulum] + O2 [endoplasmic reticulum] + fluvastatin [endoplasmic reticulum] + 1.177e-05 prot_P11712 [extracellular] => H2O [endoplasmic reticulum] + NADP+ [endoplasmic reticulum] + 6-hydroxy-fluvastatin [endoplasmic reticulum]. oxidation of fluvastatin to 6-hydroxy-fluvastatin in hepatocytes (No1), encoded by CYP2C9.
- 4 H+ [endoplasmic reticulum] + NADPH [endoplasmic reticulum] + O2 [endoplasmic reticulum] + 3 SAH [endoplasmic reticulum] + fluvastatin [endoplasmic reticulum] + 1.177e-05 prot_P11712 [extracellular] => H2O2 [endoplasmic reticulum] + NADP+ [endoplasmic reticulum] + 3 SAM [endoplasmic reticulum] + N-desisopropyl-fluvastatin [endoplasmic reticulum]. oxidation of fluvastatin to N-desisopropyl-fluvastatin in hepatocytes (No1), encoded by CYP2C9.
- CoA + H2O + NAD+ + fluvastatin => pmet_DEOXFVShc in the peroxisome. formation of deoxy-fluvastatin-dinor (arm), encoded by ACAA1 or EHHADH or HSD17B4 or ACOX1.
- 1.8769e-05 prot_P09110 [extracellular] + pmet_DEOXFVShc [peroxisome] => acetyl-CoA [peroxisome] + H+ [peroxisome] + H2O2 [peroxisome] + NADH [peroxisome] + deoxy-fluvastatin-dinor [peroxisome]. formation of deoxy-fluvastatin-dinor (No1), encoded by ACAA1.
- 1.5288e-07 prot_Q08426 [extracellular] + pmet_DEOXFVShc [peroxisome] => acetyl-CoA [peroxisome] + H+ [peroxisome] + H2O2 [peroxisome] + NADH [peroxisome] + deoxy-fluvastatin-dinor [peroxisome]. formation of deoxy-fluvastatin-dinor (No2), encoded by EHHADH.
- 1.4172e-06 prot_P51659 [extracellular] + pmet_DEOXFVShc [peroxisome] => acetyl-CoA [peroxisome] + H+ [peroxisome] + H2O2 [peroxisome] + NADH [peroxisome] + deoxy-fluvastatin-dinor [peroxisome]. formation of deoxy-fluvastatin-dinor (No3), encoded by HSD17B4.
- 12.8601 prot_Q15067 [extracellular] + pmet_DEOXFVShc [peroxisome] => acetyl-CoA [peroxisome] + H+ [peroxisome] + H2O2 [peroxisome] + NADH [peroxisome] + deoxy-fluvastatin-dinor [peroxisome]. formation of deoxy-fluvastatin-dinor (No4), encoded by ACOX1.
- ATP + H2O + cerivastatin => pmet_CRVSATPtu in the cytosol. efflux of cerivastatin by P-gp or BCRP from the enterocytes into lumen (arm), encoded by ABCB1 or ABCG2.
- 9.4162e-05 prot_P08183 [extracellular] + pmet_CRVSATPtu [cytosol] => ADP [cytosol] + H+ [cytosol] + Pi [cytosol] + cerivastatin [extracellular]. efflux of cerivastatin by P-gp or BCRP from the enterocytes into lumen (No1), encoded by ABCB1.
- 9.4162e-05 prot_Q9UNQ0 [extracellular] + pmet_CRVSATPtu [cytosol] => ADP [cytosol] + H+ [cytosol] + Pi [cytosol] + cerivastatin [extracellular]. efflux of cerivastatin by P-gp or BCRP from the enterocytes into lumen (No2), encoded by ABCG2.
- 2 H+ + NADPH + O2 + SAH + cerivastatin => pmet_CRVSM1hc in the endoplasmic reticulum. demethylation of cerivastatin to M1 in hepatocytes (arm), encoded by CYP2C8 or CYP3A4.
- 2.1786e-05 prot_P10632 [extracellular] + pmet_CRVSM1hc [endoplasmic reticulum] => H2O2 [endoplasmic reticulum] + NADP+ [endoplasmic reticulum] + SAM [endoplasmic reticulum] + cerivastatin-M1 [endoplasmic reticulum]. demethylation of cerivastatin to M1 in hepatocytes (No1), encoded by CYP2C8.
- H+ + NADPH + O2 + cerivastatin-M1 => pmet_CRVS1M24hc in the endoplasmic reticulum. hydroxylation of cerivastatin-M1 to M24 in hepatocytes (arm), encoded by CYP2C8 or CYP3A4.
- 2.1786e-05 prot_P10632 [extracellular] + pmet_CRVS1M24hc [endoplasmic reticulum] => H2O [endoplasmic reticulum] + NADP+ [endoplasmic reticulum] + cerivastatin-M24 [endoplasmic reticulum]. hydroxylation of cerivastatin-M1 to M24 in hepatocytes (No1), encoded by CYP2C8.
- 2.1786e-05 prot_P08684 [extracellular] + pmet_CRVS1M24hc [endoplasmic reticulum] => H2O [endoplasmic reticulum] + NADP+ [endoplasmic reticulum] + cerivastatin-M24 [endoplasmic reticulum]. hydroxylation of cerivastatin-M1 to M24 in hepatocytes (No2), encoded by CYP3A4.
- UDP-glucuronate + cerivastatin-M1 => pmet_CVM1GLUChc in the endoplasmic reticulum. glucuronidation of cerivastatin-M1 (arm), encoded by UGT1A1 or UGT1A3.
- 1.9399e-07 prot_P22309 [extracellular] + pmet_CVM1GLUChc [endoplasmic reticulum] => H+ [endoplasmic reticulum] + UDP [endoplasmic reticulum] + cerivastatin-M1-glucuronide [endoplasmic reticulum]. glucuronidation of cerivastatin-M1 (No1), encoded by UGT1A1.
- H2O [endoplasmic reticulum] + cerivastatin-M1-glucuronide [endoplasmic reticulum] + 1.0064e-06 prot_P08236 [extracellular] => glucuronate [endoplasmic reticulum] + cerivastatin-M1 [endoplasmic reticulum]. beta-glucuronidase of cerivastatin-M1-glucuronide to M1 form (No1), encoded by GUSB.
- 1.9399e-07 prot_P35503 [extracellular] + pmet_CVM1GLUChc [endoplasmic reticulum] => H+ [endoplasmic reticulum] + UDP [endoplasmic reticulum] + cerivastatin-M1-glucuronide [endoplasmic reticulum]. glucuronidation of cerivastatin-M1 (No2), encoded by UGT1A3.
- 2.1786e-05 prot_P08684 [extracellular] + pmet_CRVSM1hc [endoplasmic reticulum] => H2O2 [endoplasmic reticulum] + NADP+ [endoplasmic reticulum] + SAM [endoplasmic reticulum] + cerivastatin-M1 [endoplasmic reticulum]. demethylation of cerivastatin to M1 in hepatocytes (No2), encoded by CYP3A4.
- H+ [endoplasmic reticulum] + NADPH [endoplasmic reticulum] + O2 [endoplasmic reticulum] + cerivastatin [endoplasmic reticulum] + 2.1786e-05 prot_P10632 [extracellular] => H2O [endoplasmic reticulum] + NADP+ [endoplasmic reticulum] + cerivastatin-M23 [endoplasmic reticulum]. hydroxylation of cerivastatin to M23 in hepatocytes (No1), encoded by CYP2C8.
- 2 H+ + NADPH + O2 + SAH + cerivastatin-M23 => pmet_CRVS23M24hc in the endoplasmic reticulum. demethylation of cerivastatin-M23 to M24 in hepatocytes (arm), encoded by CYP2C8 or CYP3A4.
- 2.1786e-05 prot_P10632 [extracellular] + pmet_CRVS23M24hc [endoplasmic reticulum] => H2O2 [endoplasmic reticulum] + NADP+ [endoplasmic reticulum] + SAM [endoplasmic reticulum] + cerivastatin-M24 [endoplasmic reticulum]. demethylation of cerivastatin-M23 to M24 in hepatocytes (No1), encoded by CYP2C8.
- 2.1786e-05 prot_P08684 [extracellular] + pmet_CRVS23M24hc [endoplasmic reticulum] => H2O2 [endoplasmic reticulum] + NADP+ [endoplasmic reticulum] + SAM [endoplasmic reticulum] + cerivastatin-M24 [endoplasmic reticulum]. demethylation of cerivastatin-M23 to M24 in hepatocytes (No2), encoded by CYP3A4.
- UDP-glucuronate + cerivastatin-M23 => pmet_CVM23GLUChc in the endoplasmic reticulum. glucuronidation of cerivastatin-M23 (arm), encoded by UGT1A1 or UGT1A3.
- 1.9399e-07 prot_P22309 [extracellular] + pmet_CVM23GLUChc [endoplasmic reticulum] => H+ [endoplasmic reticulum] + UDP [endoplasmic reticulum] + cerivastatin-M23-glucuronide [endoplasmic reticulum]. glucuronidation of cerivastatin-M23 (No1), encoded by UGT1A1.
- H2O [endoplasmic reticulum] + cerivastatin-M23-glucuronide [endoplasmic reticulum] + 1.0064e-06 prot_P08236 [extracellular] => glucuronate [endoplasmic reticulum] + cerivastatin-M23 [endoplasmic reticulum]. beta-glucuronidase of cerivastatin-M23-glucuronide to M23 form (No1), encoded by GUSB.
- 1.9399e-07 prot_P35503 [extracellular] + pmet_CVM23GLUChc [endoplasmic reticulum] => H+ [endoplasmic reticulum] + UDP [endoplasmic reticulum] + cerivastatin-M23-glucuronide [endoplasmic reticulum]. glucuronidation of cerivastatin-M23 (No2), encoded by UGT1A3.
- H2O [cytosol] + atorvastatin-lactone [cytosol] + 2.2011e-08 prot_Q15166 [extracellular] => H+ [cytosol] + atorvastatin-acid [cytosol]. conversion of lactone to acid form of atorvastatin in hepatocytes (No1), encoded by PON3.
- ATP [cytosol] + H2O [cytosol] + atorvastatin-acid [cytosol] + 9.4162e-05 prot_P08183 [extracellular] => ADP [cytosol] + H+ [cytosol] + Pi [cytosol] + atorvastatin-acid [extracellular]. efflux of atorvastatin acid by P-gp from the enterocytes into lumen (No1), encoded by ABCB1.
- ATP [cytosol] + H2O [cytosol] + atorvastatin-lactone [cytosol] + 9.4162e-05 prot_P08183 [extracellular] => ADP [cytosol] + H+ [cytosol] + Pi [cytosol] + atorvastatin-lactone [extracellular]. efflux of atorvastatin lactone by P-gp from the enterocytes into lumen (No1), encoded by ABCB1.
- H+ + NADPH + O2 + atorvastatin-acid => pmet_2HATVACIDOXDhc in the endoplasmic reticulum. oxidation of atorvastatin acid to 2-hydroxy-atorvastatin-acid in hepatocytes (arm), encoded by CYP3A5 or CYP2C8 or CYP3A4.
- 2.1786e-05 prot_P20815 [extracellular] + pmet_2HATVACIDOXDhc [endoplasmic reticulum] => H2O [endoplasmic reticulum] + NADP+ [endoplasmic reticulum] + 2-hydroxy-atorvastatin-acid / ortho-hydroxy-atorvastatin acid [endoplasmic reticulum]. oxidation of atorvastatin acid to 2-hydroxy-atorvastatin-acid in hepatocytes (No1), encoded by CYP3A5.
- UDP-glucuronate + 2-hydroxy-atorvastatin-acid / ortho-hydroxy-atorvastatin acid => pmet_2HATVACIDGLUChr in the endoplasmic reticulum. glucuronidation of 2-hydroxy-atorvastatin-acid in hepatocytes (arm), encoded by UGT1A3 or UGT1A4.
- 1.9399e-07 prot_P35503 [extracellular] + pmet_2HATVACIDGLUChr [endoplasmic reticulum] => UDP [endoplasmic reticulum] + 2-hydroxy-atorvastatin-acyl-glucuronide [endoplasmic reticulum]. glucuronidation of 2-hydroxy-atorvastatin-acid in hepatocytes (No1), encoded by UGT1A3.
- 2-hydroxy-atorvastatin-acyl-glucuronide [endoplasmic reticulum] => 2-hydroxy-atorvastatin-acyl-glucuronide [cytosol]. 2HATVACIDGLUCitr, no gene assigned.
- 2-hydroxy-atorvastatin-acyl-glucuronide [cytosol] => 2-hydroxy-atorvastatin-acyl-glucuronide [endoplasmic reticulum]. 2HATVACIDGLUCitr (reversible), no gene assigned.
- ATP + H2O + 2-hydroxy-atorvastatin-acyl-glucuronide => pmet_2HATVACIDGLUCteb in the cytosol. efflux of 2-hydroxy-atorvastatin-acyl-glucuronide into bile (arm), encoded by ABCC2 or ABCB1.
- 9.4162e-05 prot_Q92887 [extracellular] + pmet_2HATVACIDGLUCteb [cytosol] => ADP [cytosol] + H+ [cytosol] + Pi [cytosol] + 2-hydroxy-atorvastatin-acyl-glucuronide [extracellular]. efflux of 2-hydroxy-atorvastatin-acyl-glucuronide into bile (No1), encoded by ABCC2.
- 9.4162e-05 prot_P08183 [extracellular] + pmet_2HATVACIDGLUCteb [cytosol] => ADP [cytosol] + H+ [cytosol] + Pi [cytosol] + 2-hydroxy-atorvastatin-acyl-glucuronide [extracellular]. efflux of 2-hydroxy-atorvastatin-acyl-glucuronide into bile (No2), encoded by ABCB1.
- 1.9399e-07 prot_P22310 [extracellular] + pmet_2HATVACIDGLUChr [endoplasmic reticulum] => UDP [endoplasmic reticulum] + 2-hydroxy-atorvastatin-acyl-glucuronide [endoplasmic reticulum]. glucuronidation of 2-hydroxy-atorvastatin-acid in hepatocytes (No2), encoded by UGT1A4.
- 2.1786e-05 prot_P10632 [extracellular] + pmet_2HATVACIDOXDhc [endoplasmic reticulum] => H2O [endoplasmic reticulum] + NADP+ [endoplasmic reticulum] + 2-hydroxy-atorvastatin-acid / ortho-hydroxy-atorvastatin acid [endoplasmic reticulum]. oxidation of atorvastatin acid to 2-hydroxy-atorvastatin-acid in hepatocytes (No2), encoded by CYP2C8.
- 2.1786e-05 prot_P08684 [extracellular] + pmet_2HATVACIDOXDhc [endoplasmic reticulum] => H2O [endoplasmic reticulum] + NADP+ [endoplasmic reticulum] + 2-hydroxy-atorvastatin-acid / ortho-hydroxy-atorvastatin acid [endoplasmic reticulum]. oxidation of atorvastatin acid to 2-hydroxy-atorvastatin-acid in hepatocytes (No3), encoded by CYP3A4.
- H+ + NADPH + O2 + atorvastatin-acid => pmet_4HATVACIDOXDhc in the endoplasmic reticulum. oxidation of atorvastatin acid to 4-hydroxy-atorvastatin-acid in hepatocytes (arm), encoded by CYP3A5 or CYP2C8 or CYP3A4.
- 2.1786e-05 prot_P20815 [extracellular] + pmet_4HATVACIDOXDhc [endoplasmic reticulum] => H2O [endoplasmic reticulum] + NADP+ [endoplasmic reticulum] + 4-hydroxy-atorvastatin-acid / para-hydroxy-atorvastatin acid [endoplasmic reticulum]. oxidation of atorvastatin acid to 4-hydroxy-atorvastatin-acid in hepatocytes (No1), encoded by CYP3A5.
- 2.1786e-05 prot_P10632 [extracellular] + pmet_4HATVACIDOXDhc [endoplasmic reticulum] => H2O [endoplasmic reticulum] + NADP+ [endoplasmic reticulum] + 4-hydroxy-atorvastatin-acid / para-hydroxy-atorvastatin acid [endoplasmic reticulum]. oxidation of atorvastatin acid to 4-hydroxy-atorvastatin-acid in hepatocytes (No2), encoded by CYP2C8.
- 2.1786e-05 prot_P08684 [extracellular] + pmet_4HATVACIDOXDhc [endoplasmic reticulum] => H2O [endoplasmic reticulum] + NADP+ [endoplasmic reticulum] + 4-hydroxy-atorvastatin-acid / para-hydroxy-atorvastatin acid [endoplasmic reticulum]. oxidation of atorvastatin acid to 4-hydroxy-atorvastatin-acid in hepatocytes (No3), encoded by CYP3A4.
- UDP-glucuronate + atorvastatin-acid => pmet_ATVACYLGLUChc in the endoplasmic reticulum. glucuronidation of atorvastatin to atorvastatin acyl glucuronide (G2) in hepatocytes (arm), encoded by UGT2B7 or UGT1A1 or ENSG00000242366 or UGT1A3 or UGT1A4.
- 1.9399e-07 prot_P16662 [extracellular] + pmet_ATVACYLGLUChc [endoplasmic reticulum] => UDP [endoplasmic reticulum] + atorvastatin-acyl-glucuronide / G2 [endoplasmic reticulum]. glucuronidation of atorvastatin to atorvastatin acyl glucuronide (G2) in hepatocytes (No1), encoded by UGT2B7.
- atorvastatin-acyl-glucuronide / G2 => glucuronate + atorvastatin-lactone in the endoplasmic reticulum. spontaneous conversion of glucuronide (G2) to lactone form of atorvastatin, no gene assigned.
- H+ + NADPH + O2 + atorvastatin-lactone => pmet_2HATVLACOXDhc in the endoplasmic reticulum. oxidation of atorvastatin lactone to 2-hydroxy-atorvastatin-lactone in hepatocytes (arm), encoded by CYP3A5 or CYP3A4.
- 2.1786e-05 prot_P20815 [extracellular] + pmet_2HATVLACOXDhc [endoplasmic reticulum] => H2O [endoplasmic reticulum] + NADP+ [endoplasmic reticulum] + 2-hydroxy-atorvastatin-lactone / ortho-hydroxy-atorvastatin lactone [endoplasmic reticulum]. oxidation of atorvastatin lactone to 2-hydroxy-atorvastatin-lactone in hepatocytes (No1), encoded by CYP3A5.
- UDP-glucuronate + 2-hydroxy-atorvastatin-lactone / ortho-hydroxy-atorvastatin lactone => pmet_2HATVLACGLUChr in the endoplasmic reticulum. glucuronidation of 2-hydroxy-atorvastatin-lactone in hepatocytes (arm), encoded by UGT1A3 or UGT1A4.
- 1.9399e-07 prot_P35503 [extracellular] + pmet_2HATVLACGLUChr [endoplasmic reticulum] => H+ [endoplasmic reticulum] + UDP [endoplasmic reticulum] + 2-hydroxy-atorvastatin-lactone-glucuronide [endoplasmic reticulum]. glucuronidation of 2-hydroxy-atorvastatin-lactone in hepatocytes (No1), encoded by UGT1A3.
- 2-hydroxy-atorvastatin-lactone-glucuronide [endoplasmic reticulum] => 2-hydroxy-atorvastatin-lactone-glucuronide [cytosol]. 2HATVLACGLUCitr, no gene assigned.
- 2-hydroxy-atorvastatin-lactone-glucuronide [cytosol] => 2-hydroxy-atorvastatin-lactone-glucuronide [endoplasmic reticulum]. 2HATVLACGLUCitr (reversible), no gene assigned.
- ATP + H2O + 2-hydroxy-atorvastatin-lactone-glucuronide => pmet_2HATVLACGLUCteb in the cytosol. efflux of 2-hydroxy-atorvastatin-lactone-glucuronide into bile (arm), encoded by ABCC2 or ABCB1.
- 9.4162e-05 prot_Q92887 [extracellular] + pmet_2HATVLACGLUCteb [cytosol] => ADP [cytosol] + H+ [cytosol] + Pi [cytosol] + 2-hydroxy-atorvastatin-lactone-glucuronide [extracellular]. efflux of 2-hydroxy-atorvastatin-lactone-glucuronide into bile (No1), encoded by ABCC2.
- 9.4162e-05 prot_P08183 [extracellular] + pmet_2HATVLACGLUCteb [cytosol] => ADP [cytosol] + H+ [cytosol] + Pi [cytosol] + 2-hydroxy-atorvastatin-lactone-glucuronide [extracellular]. efflux of 2-hydroxy-atorvastatin-lactone-glucuronide into bile (No2), encoded by ABCB1.
- 1.9399e-07 prot_P22310 [extracellular] + pmet_2HATVLACGLUChr [endoplasmic reticulum] => H+ [endoplasmic reticulum] + UDP [endoplasmic reticulum] + 2-hydroxy-atorvastatin-lactone-glucuronide [endoplasmic reticulum]. glucuronidation of 2-hydroxy-atorvastatin-lactone in hepatocytes (No2), encoded by UGT1A4.
- 2.1786e-05 prot_P08684 [extracellular] + pmet_2HATVLACOXDhc [endoplasmic reticulum] => H2O [endoplasmic reticulum] + NADP+ [endoplasmic reticulum] + 2-hydroxy-atorvastatin-lactone / ortho-hydroxy-atorvastatin lactone [endoplasmic reticulum]. oxidation of atorvastatin lactone to 2-hydroxy-atorvastatin-lactone in hepatocytes (No2), encoded by CYP3A4.
- H+ + NADPH + O2 + atorvastatin-lactone => pmet_4HATVLACOXDhc in the endoplasmic reticulum. oxidation of atorvastatin lactone to 4-hydroxy-atorvastatin-lactone in hepatocytes (arm), encoded by CYP3A5 or CYP3A4.
- 2.1786e-05 prot_P20815 [extracellular] + pmet_4HATVLACOXDhc [endoplasmic reticulum] => H2O [endoplasmic reticulum] + NADP+ [endoplasmic reticulum] + 4-hydroxy-atorvastatin-lactone / para-hydroxy-atorvastatin lactone [endoplasmic reticulum]. oxidation of atorvastatin lactone to 4-hydroxy-atorvastatin-lactone in hepatocytes (No1), encoded by CYP3A5.
- 2.1786e-05 prot_P08684 [extracellular] + pmet_4HATVLACOXDhc [endoplasmic reticulum] => H2O [endoplasmic reticulum] + NADP+ [endoplasmic reticulum] + 4-hydroxy-atorvastatin-lactone / para-hydroxy-atorvastatin lactone [endoplasmic reticulum]. oxidation of atorvastatin lactone to 4-hydroxy-atorvastatin-lactone in hepatocytes (No2), encoded by CYP3A4.
- UDP-glucuronate + atorvastatin-lactone => pmet_ATVLACGLCURhc in the endoplasmic reticulum. glucuronidation of atorvastatin lactone to atorvastain lactone ether glucuronide (G3) in hepatocytes (arm), encoded by UGT2B7 or UGT1A1 or ENSG00000242366 or UGT1A3 or UGT1A4.
- 1.9399e-07 prot_P16662 [extracellular] + pmet_ATVLACGLCURhc [endoplasmic reticulum] => H+ [endoplasmic reticulum] + UDP [endoplasmic reticulum] + atorvastatin-lactone-ether-glucuronide / G3 [endoplasmic reticulum]. glucuronidation of atorvastatin lactone to atorvastain lactone ether glucuronide (G3) in hepatocytes (No1), encoded by UGT2B7.
- 1.9399e-07 prot_P22309 [extracellular] + pmet_ATVLACGLCURhc [endoplasmic reticulum] => H+ [endoplasmic reticulum] + UDP [endoplasmic reticulum] + atorvastatin-lactone-ether-glucuronide / G3 [endoplasmic reticulum]. glucuronidation of atorvastatin lactone to atorvastain lactone ether glucuronide (G3) in hepatocytes (No2), encoded by UGT1A1.
- 1.9399e-07 prot_Q9HAW9 [extracellular] + pmet_ATVLACGLCURhc [endoplasmic reticulum] => H+ [endoplasmic reticulum] + UDP [endoplasmic reticulum] + atorvastatin-lactone-ether-glucuronide / G3 [endoplasmic reticulum]. glucuronidation of atorvastatin lactone to atorvastain lactone ether glucuronide (G3) in hepatocytes (No3), encoded by ENSG00000242366.
- 1.9399e-07 prot_P35503 [extracellular] + pmet_ATVLACGLCURhc [endoplasmic reticulum] => H+ [endoplasmic reticulum] + UDP [endoplasmic reticulum] + atorvastatin-lactone-ether-glucuronide / G3 [endoplasmic reticulum]. glucuronidation of atorvastatin lactone to atorvastain lactone ether glucuronide (G3) in hepatocytes (No4), encoded by UGT1A3.
- 1.9399e-07 prot_P22310 [extracellular] + pmet_ATVLACGLCURhc [endoplasmic reticulum] => H+ [endoplasmic reticulum] + UDP [endoplasmic reticulum] + atorvastatin-lactone-ether-glucuronide / G3 [endoplasmic reticulum]. glucuronidation of atorvastatin lactone to atorvastain lactone ether glucuronide (G3) in hepatocytes (No5), encoded by UGT1A4.
- 1.9399e-07 prot_P22309 [extracellular] + pmet_ATVACYLGLUChc [endoplasmic reticulum] => UDP [endoplasmic reticulum] + atorvastatin-acyl-glucuronide / G2 [endoplasmic reticulum]. glucuronidation of atorvastatin to atorvastatin acyl glucuronide (G2) in hepatocytes (No2), encoded by UGT1A1.
- 1.9399e-07 prot_Q9HAW9 [extracellular] + pmet_ATVACYLGLUChc [endoplasmic reticulum] => UDP [endoplasmic reticulum] + atorvastatin-acyl-glucuronide / G2 [endoplasmic reticulum]. glucuronidation of atorvastatin to atorvastatin acyl glucuronide (G2) in hepatocytes (No3), encoded by ENSG00000242366.
- 1.9399e-07 prot_P35503 [extracellular] + pmet_ATVACYLGLUChc [endoplasmic reticulum] => UDP [endoplasmic reticulum] + atorvastatin-acyl-glucuronide / G2 [endoplasmic reticulum]. glucuronidation of atorvastatin to atorvastatin acyl glucuronide (G2) in hepatocytes (No4), encoded by UGT1A3.
- 1.9399e-07 prot_P22310 [extracellular] + pmet_ATVACYLGLUChc [endoplasmic reticulum] => UDP [endoplasmic reticulum] + atorvastatin-acyl-glucuronide / G2 [endoplasmic reticulum]. glucuronidation of atorvastatin to atorvastatin acyl glucuronide (G2) in hepatocytes (No5), encoded by UGT1A4.
- 2 UDP-glucuronate + atorvastatin-acid => pmet_ATVETHGLUChc in the endoplasmic reticulum. glucuronidation of atorvastatin to atorvastatin ether glucuronide (G1) in hepatocytes (arm), encoded by UGT1A9 or UGT1A3 or UGT1A4.
- 1.9399e-07 prot_O60656 [extracellular] + pmet_ATVETHGLUChc [endoplasmic reticulum] => 2 H+ [endoplasmic reticulum] + 2 UDP [endoplasmic reticulum] + atorvastatin-ether-glucuronide -G1 [endoplasmic reticulum]. glucuronidation of atorvastatin to atorvastatin ether glucuronide (G1) in hepatocytes (No1), encoded by UGT1A9.
- 1.9399e-07 prot_P35503 [extracellular] + pmet_ATVETHGLUChc [endoplasmic reticulum] => 2 H+ [endoplasmic reticulum] + 2 UDP [endoplasmic reticulum] + atorvastatin-ether-glucuronide -G1 [endoplasmic reticulum]. glucuronidation of atorvastatin to atorvastatin ether glucuronide (G1) in hepatocytes (No2), encoded by UGT1A3.
- 1.9399e-07 prot_P22310 [extracellular] + pmet_ATVETHGLUChc [endoplasmic reticulum] => 2 H+ [endoplasmic reticulum] + 2 UDP [endoplasmic reticulum] + atorvastatin-ether-glucuronide -G1 [endoplasmic reticulum]. glucuronidation of atorvastatin to atorvastatin ether glucuronide (G1) in hepatocytes (No3), encoded by UGT1A4.
- H2O [cytosol] + 4-hydroxy-atorvastatin-lactone / para-hydroxy-atorvastatin lactone [cytosol] + 2.2011e-08 prot_Q15166 [extracellular] => H+ [cytosol] + 4-hydroxy-atorvastatin-acid / para-hydroxy-atorvastatin acid [cytosol]. conversion of 4-hydroxy-atorvastatin-lactone to its acid form in hepatocytes (No1), encoded by PON3.
- ATP + H2O + 4-hydroxy-atorvastatin-acid / para-hydroxy-atorvastatin acid => pmet_4HATVACIDteb in the cytosol. efflux of 4-hydroxy-atorvastatin-acid into bile (arm), encoded by ABCC2 or ABCB1.
- 9.4162e-05 prot_Q92887 [extracellular] + pmet_4HATVACIDteb [cytosol] => ADP [cytosol] + H+ [cytosol] + Pi [cytosol] + 4-hydroxy-atorvastatin-acid / para-hydroxy-atorvastatin acid [extracellular]. efflux of 4-hydroxy-atorvastatin-acid into bile (No1), encoded by ABCC2.
- 9.4162e-05 prot_P08183 [extracellular] + pmet_4HATVACIDteb [cytosol] => ADP [cytosol] + H+ [cytosol] + Pi [cytosol] + 4-hydroxy-atorvastatin-acid / para-hydroxy-atorvastatin acid [extracellular]. efflux of 4-hydroxy-atorvastatin-acid into bile (No2), encoded by ABCB1.
- ATP + H2O + 4-hydroxy-atorvastatin-lactone / para-hydroxy-atorvastatin lactone => pmet_4HATVLACteb in the cytosol. efflux of 4-hydroxy-atorvastatin-lactone into bile (arm), encoded by ABCC2 or ABCB1.
- 9.4162e-05 prot_Q92887 [extracellular] + pmet_4HATVLACteb [cytosol] => ADP [cytosol] + H+ [cytosol] + Pi [cytosol] + 4-hydroxy-atorvastatin-lactone / para-hydroxy-atorvastatin lactone [extracellular]. efflux of 4-hydroxy-atorvastatin-lactone into bile (No1), encoded by ABCC2.

Subsystem: Drug metabolism